m9-EX_pyr_e5.0-EX_ura_e6.67Context_Model (extrevaro/e-merlin): Biomass and maintenance functions
Organism: Escherichia coli str. K-12 substr. MG1655
3 reactions and 2 genes.
The model file names no subsystems; reactions are grouped by the subsystem or pathway that their identifiers have in BiGG, VMH, KEGG or MetaCyc, so a group may be only a fragment of its pathway.

- 0.000223 10-Formyltetrahydrofolate [cytosol] + 0.000223 2-Demethylmenaquinol 8 [cytosol] + 2.5e-05 [2Fe-2S] iron-sulfur cluster [cytosol] + 0.000248 [4Fe-4S] iron-sulfur cluster [cytosol] + 0.000223 5-Methyltetrahydrofolate [cytosol] + 0.000279 Acetyl-CoA [cytosol] + 0.000223 Adenosylcobalamin [cytosol] + 0.499149 L-Alanine [cytosol] + 0.000223 S-Adenosyl-L-methionine [cytosol] + 0.28742 L-Arginine [cytosol] + 0.234232 L-Asparagine [cytosol] + 0.234232 L-Aspartate [cytosol] + 54.12 ATP C10H12N5O13P3 [cytosol] + 0.000116 Bis-molybdopterin guanine dinucleotide [cytosol] + 2e-06 Biotin [cytosol] + 0.004952 Calcium [cytosol] + 0.000223 Chorismate [cytosol] + 0.004952 Chloride [cytosol] + 0.002944 Cardiolipin (tetrahexadecanoyl, n-C16:0) [periplasm] + 0.00229 Cardiolipin (tetrahexadec-9-enoyl, n-C16:1) [periplasm] + 0.00118 Cardiolipin (tetraoctadec-11-enoyl, n-C18:1) [periplasm] + 0.000168 CoA [cytosol] + 2.4e-05 Co2+ [cytosol] + 0.008151 Core oligosaccharide lipid A [extracellular space] + 0.129799 CTP C9H12N3O14P3 [cytosol] + 0.000674 Copper [cytosol] + 0.088988 L-Cysteine [cytosol] + 0.024805 DATP C10H12N5O12P3 [cytosol] + 0.025612 DCTP C9H12N3O13P3 [cytosol] + 0.025612 DGTP C10H12N5O13P3 [cytosol] + 0.024805 DTTP C10H13N2O14P3 [cytosol] + 0.000223 Enterochelin [cytosol] + 0.000223 FAD [cytosol] + 0.006388 Fe2+ [cytosol] + 0.007428 Iron (Fe3+) [cytosol] + 0.255712 L-Glutamine [cytosol] + 0.255712 L-Glutamate [cytosol] + 0.595297 Glycine [cytosol] + 0.154187 Glycogen C6H10O5 [cytosol] + 0.000223 Reduced glutathione [cytosol] + 0.209121 GTP C10H12N5O14P3 [cytosol] + 48.7529 H2O [cytosol] + 0.000223 Heme O C49H56FeN4O5 [cytosol] + 0.092056 L-Histidine [cytosol] + 0.282306 L-Isoleucine [cytosol] + 0.18569 Potassium [cytosol] + 0.437778 L-Leucine [cytosol] + 3e-06 Lipoate (protein bound) [cytosol] + 0.333448 L-Lysine [cytosol] + 3.1e-05 Malonyl CoA C24H33N7O19P3S [cytosol] + 0.149336 L-Methionine [cytosol] + 0.008253 Magnesium [cytosol] + 0.000223 5,10-Methylenetetrahydrofolate [cytosol] + 0.000658 Manganese [cytosol] + 7e-06 Molybdate [cytosol] + 7e-06 Molybdopterin cytosine dinucleotide [cytosol] + 7e-06 Molybdopterin guanine dinucleotide [cytosol] + 0.000223 Menaquinol 8 [cytosol] + 0.001345 Two linked disacharide tripeptide murein units (uncrosslinked, middle of chain) [periplasm] + 0.000605 Two disacharide linked murein units, tripeptide crosslinked tetrapeptide (A2pm->D-ala) (middle of chain) [periplasm] + 0.005381 Two linked disacharide tetrapeptide murein units (uncrosslinked, middle of chain) [periplasm] + 0.005448 Two disacharide linked murein units, tetrapeptide corsslinked tetrapeptide (A2pm->D-ala) (middle of chain) [periplasm] + 0.000673 Three disacharide linked murein units (tetrapeptide crosslinked tetrapeptide (A2pm->D-ala) & tetrapeptide corsslinked tetrapeptide (A2pm->D-ala)) (middle of chain) [periplasm] + 0.001787 NAD+ [cytosol] + 4.5e-05 NADH [cytosol] + 0.000112 NADP+ [cytosol] + 0.000335 NADPH [cytosol] + 0.012379 Ammonium [cytosol] + 0.000307 Nickel [cytosol] + 0.012366 Phosphatidylethanolamine (dihexadecanoyl, n-C16:0) [cytosol] + 0.031798 Phosphatidylethanolamine (dihexadecanoyl, n-C16:0) [periplasm] + 0.009618 Phosphatidylethanolamine (dihexadec-9enoyl, n-C16:1) [cytosol] + 0.024732 Phosphatidylethanolamine (dihexadec-9enoyl, n-C16:1) [periplasm] + 0.004957 Phosphatidylethanolamine (dioctadec-11-enoyl, n-C18:1) [cytosol] + 0.012747 Phosphatidylethanolamine (dioctadec-11-enoyl, n-C18:1) [periplasm] + 0.005707 Phosphatidylglycerol (dihexadecanoyl, n-C16:0) [cytosol] + 0.004892 Phosphatidylglycerol (dihexadecanoyl, n-C16:0) [periplasm] + 0.004439 Phosphatidylglycerol (dihexadec-9-enoyl, n-C16:1) [cytosol] + 0.003805 Phosphatidylglycerol (dihexadec-9-enoyl, n-C16:1) [periplasm] + 0.002288 Phosphatidylglycerol (dioctadec-11-enoyl, n-C18:1) [cytosol] + 0.001961 Phosphatidylglycerol (dioctadec-11-enoyl, n-C18:1) [periplasm] + 0.180021 L-Phenylalanine [cytosol] + 0.000223 Protoheme C34H30FeN4O4 [cytosol] + 0.214798 L-Proline [cytosol] + 0.03327 Putrescine [cytosol] + 0.000223 Pyridoxal 5'-phosphate [cytosol] + 0.000223 Ubiquinol-8 [cytosol] + 0.000223 Riboflavin C17H20N4O6 [cytosol] + 0.209684 L-Serine [cytosol] + 0.000223 Siroheme C42H36FeN4O16 [cytosol] + 0.004126 Sulfate [cytosol] + 0.006744 Spermidine [cytosol] + 9.8e-05 Succinyl-CoA [cytosol] + 0.000223 5,6,7,8-Tetrahydrofolate [cytosol] + 0.000223 Thiamine diphosphate [cytosol] + 0.246506 L-Threonine [cytosol] + 0.055234 L-Tryptophan [cytosol] + 0.133993 L-Tyrosine [cytosol] + 5.5e-05 Undecaprenyl diphosphate [cytosol] + 0.140101 UTP C9H11N2O15P3 [cytosol] + 0.411184 L-Valine [cytosol] + 0.000324 Zinc [cytosol] -> 53.95 ADP C10H12N5O10P2 [cytosol] + 53.95 H+ [cytosol] + 53.9459 Phosphate [cytosol] + 0.749831 Diphosphate [cytosol]. E. coli biomass objective function (iJO1366) - WT - with 53.95 GAM estimate, no gene assigned.
- ATP C10H12N5O13P3 + H2O -> ADP C10H12N5O10P2 + H+ + Phosphate in the cytosol. ATP maintenance requirement (EC 3.6.1.15, 3.6.1.3, 3.6.1.5), no gene assigned.
- ATP C10H12N5O13P3 + H2O -> ADP C10H12N5O10P2 + H+ + Phosphate in the cytosol. Nucleoside-triphosphatase (ATP) (EC 3.6.1.15, 3.6.1.3, 3.6.1.5), encoded by hscC or rsgA.